A KEGG organism pathway
Organism: Synechococcus sp. WH 8109 (Prokaryotes > Bacteria > Cyanobacteriota > Synechococcus)
Genes are placed on KEGG's reference pathway by orthology. The organism may not use every step.

[Reaction sequence 1]
(1) UDP-glucose => UDP-glucuronate. UDP-glucose + H2O + 2 NAD+ <=> UDP-glucuronate + 2 NADH + 2 H+ (R00286, EC 1.1.1.22). Catalysed by UDPglucose 6-dehydrogenase: ugd (Syncc8109_0188).
(2) UDP-glucuronate <=> UDP-D-galacturonate (R01385, EC 5.1.3.6). Catalysed by UDP-glucuronate 4-epimerase: Syncc8109_0189.

[Further reactions]
  D-Glucuronolactone <=> D-Glucarate. D-Glucuronolactone + NAD+ + 2 H2O <=> D-Glucarate + NADH + H+ (R02957, EC 1.2.1.3). Catalysed by aldehyde dehydrogenase (NAD+): Syncc8109_0544.
  2,5-Dioxopentanoate <=> 2-Oxoglutarate. 2,5-Dioxopentanoate + NADP+ + H2O <=> 2-Oxoglutarate + NADPH + H+ (R00264, EC 1.2.1.3). Catalysed by aldehyde dehydrogenase (NAD+): Syncc8109_0544.

Name of this pathway: Ascorbate and aldarate metabolism - Synechococcus sp. WH 8109
KEGG pathway syh00053
Class: Metabolism > Carbohydrate metabolism

[Modules complete in this genome]
  UDP-GlcA/GalA biosynthesis, UDP-Glc => UDP-GlcA => UDP-GalA (M00999)
